AAA041L13 (celawson87/reverseEcology), a genome-scale metabolic model of an organism or community that the file does not name: subsystems with one or two reactions
The model file names no subsystems; reactions are grouped by the subsystem or pathway that their identifiers have in BiGG, VMH, KEGG or MetaCyc, so a group may be only a fragment of its pathway.

Lysine degradation
- NADH + H+ + Crotonyl-CoA -> NAD + Butyryl-CoA in the cytosol. Butanoyl-CoA:(acceptor) 2,3-oxidoreductase (EC 1.3.1.44, 1.3.8.1), encoded by AAA041L13_CDS_1933 or AAA041L13_CDS_2753.

Streptomycin biosynthesis
- NAD + L-Inositol <-> NADH + H+ + 2-Inosose in the cytosol. myo-Inositol:NAD+ 2-oxidoreductase (EC 1.1.1.18), encoded by AAA041L13_CDS_2374.
- dTDPglucose -> H2O + dTDP-4-oxo-6-deoxy-D-glucose in the cytosol. dTDPglucose 4,6-hydro-lyase (EC 4.2.1.46), encoded by AAA041L13_CDS_2546.

Thiamine metabolism
- Pyruvate + H+ + Glyceraldehyde3-phosphate -> CO2 + 1-deoxy-D-xylulose5-phosphate in the cytosol. 1-Deoxy-D-xylulose-5-phosphate pyruvate-lyase (carboxylating) (EC 2.2.1.7), encoded by AAA041L13_CDS_1865.
- ATP + Thiamine phosphate <-> ADP + TPP in the cytosol. ATP:thiamin-phosphate phosphotransferase (EC 2.7.4.16), encoded by AAA041L13_CDS_1733.

Methane metabolism
- D-fructose-1,6-bisphosphate <-> Glycerone-phosphate + Glyceraldehyde3-phosphate in the cytosol. D-Fructose-1,6-bisphosphate D-glyceraldehyde-3-phosphate-lyase (EC 4.1.2.13), encoded by AAA041L13_CDS_2571.

superpathway of chorismate metabolism
- H2O + GTP -> Formate + H+ + 7,8-Dihydroneopterin 3'-triphosphate in the cytosol. GTP 7,8-8,9-dihydrolase (EC 3.5.4.16), encoded by AAA041L13_CDS_2790 or AAA041L13_CDS_832.

Tyrosine metabolism
- H2O + O2 + Tyramine -> NH3 + H2O2 + 4-Hydroxyphenylacetaldehyde in the cytosol. Tyramine:oxygen oxidoreductase(deaminating)(flavin-containing) (EC 1.4.3.21, 1.4.3.4, 1.4.3.6), encoded by AAA041L13_CDS_2000.

Riboflavin metabolism
- ATP + Riboflavin <-> ADP + FMN in the cytosol. ATP:riboflavin 5'-phosphotransferase (EC 2.7.1.26), encoded by AAA041L13_CDS_1765 and AAA041L13_CDS_1765.
- ATP + FMN -> PPi + FAD in the cytosol. ATP:FMN adenylyltransferase (EC 2.7.7.2), encoded by AAA041L13_CDS_1765 and AAA041L13_CDS_1765.

beta-Alanine metabolism
- ATP + beta-Alanine + Pantoate -> PPi + AMP + PAN in the cytosol. Pantoate beta alanine ligase AMP forming (EC 6.3.2.1), encoded by AAA041L13_CDS_2285.
- NAD + CoA + 3-Oxopropanoate <-> NADH + CO2 + Acetyl-CoA in the cytosol. 3-Oxopropanoate:NAD+ oxidoreductase (decarboxylating, (EC 1.2.1.18, 1.2.1.27), encoded by AAA041L13_CDS_2586.

Butanoate metabolism
- ATP + CoA + H+ + Acetoacetate -> PPi + AMP + Acetoacetyl-CoA in the cytosol. Acetoacetate:CoA ligase (AMP-forming) (EC 6.2.1.16), encoded by AAA041L13_CDS_1853 and unknown gene.
- NAD + BDOH <-> NADH + H+ + ACTN in the cytosol. R Butane 2 3 diol NAD oxidoreductase (EC 1.1.1.4), encoded by AAA041L13_CDS_2394.

ophiobolin F biosynthesis
- Isopentenyldiphosphate + Geranylgeranyl diphosphate -> PPi + pendp in the cytosol. GGTT (EC 2.5.1.81), encoded by AAA041L13_CDS_2025.

Glyoxylate and dicarboxylate metabolism
- NAD + Formate -> NADH + CO2 in the cytosol. Formate:NAD+ oxidoreductase (EC 1.17.1.9, 1.2.1.2), encoded by AAA041L13_CDS_2001.
- 2 H2O2 -> 2 H2O + O2 in the cytosol. hydrogen-peroxide:hydrogen-peroxide oxidoreductase (EC 1.11.1.21, 1.11.1.6), encoded by AAA041L13_CDS_1692.

Glutathione metabolism
- H2O + Cys-Gly <-> Glycine + L-Cysteine in the cytosol. membrane alanyl aminopeptidase (EC 3.4.11.1, 3.4.11.2, 3.4.11.23), encoded by AAA041L13_CDS_2397 or AAA041L13_CDS_1488 or (AAA041L13_CDS_2379 or AAA041L13_CDS_2610 or AAA041L13_CDS_1605).

Carbon fixation in photosynthetic organisms
- D-fructose-6-phosphate + Glyceraldehyde3-phosphate <-> D-Xylulose5-phosphate + D-Erythrose4-phosphate in the cytosol. D-Fructose 6-phosphate:D-glyceraldehyde-3-phosphate glycolaldehyde (EC 2.2.1.1), encoded by AAA041L13_CDS_1593 or AAA041L13_CDS_1979 or AAA041L13_CDS_1978.
- Sedoheptulose 1,7-bisphosphate <-> Glycerone-phosphate + D-Erythrose4-phosphate in the cytosol. Sedoheptulose 1,7-bisphosphate D-glyceraldehyde-3-phosphate-lyase (EC 4.1.2.-, 4.1.2.13), encoded by AAA041L13_CDS_2571.

Fructose and mannose metabolism
- D-fructose-1-phosphate <-> Glycerone-phosphate + D-Glyceraldehyde in the cytosol. D-Fructose 1-phosphate D-glyceraldehyde-3-phosphate-lyase (EC 4.1.2.13), encoded by AAA041L13_CDS_2571.
- D-mannose-6-phosphate <-> D-Mannose1-phosphate in the cytosol. D-Mannose 6-phosphate 1,6-phosphomutase (EC 5.4.2.8), encoded by AAA041L13_CDS_1626.

long-chain fatty acid activation
- ATP + CoA + H+ + ocdca -> PPi + AMP + strcoa in the cytosol. fatty-acid--CoA ligase (octadecanoate) (EC 6.2.1.3), encoded by AAA041L13_CDS_1853.
- ATP + CoA + H+ + Myristic acid -> PPi + AMP + Myristoyl-CoA in the cytosol. fatty-acid--CoA ligase (tetradecanoate) (EC 6.2.1.3), encoded by AAA041L13_CDS_1853.

Fatty Acid Degradation
- (S)-3-Hydroxybutyryl-CoA <-> H2O + Crotonyl-CoA in the cytosol. (S)-3-Hydroxybutanoyl-CoA hydro-lyase (EC 4.2.1.-, 4.2.1.17, 4.2.1.55), encoded by AAA041L13_CDS_1840.
- 2 Acetyl-CoA <-> CoA + Acetoacetyl-CoA in the cytosol. Acetyl-CoA:acetyl-CoA C-acetyltransferase (EC 2.3.1.9), encoded by AAA041L13_CDS_1863.

aerobic respiration I (cytochrome c)
- NADH + H+ + Ubiquinone-8 -> NAD + Ubiquinol-8 in the cytosol. NADH dehydrogenase (ubiquinone-8 ) (EC 1.6.5.2, 1.6.5.3, 1.6.5.9), encoded by AAA041L13_CDS_2918.
- Succinate + Ubiquinone-8 <-> Fumarate + Ubiquinol-8 in the cytosol. succinate dehydrogenase (irreversible) (EC 1.3.5.1, 1.3.99.1), encoded by (AAA041L13_CDS_2336 and AAA041L13_CDS_2337) or AAA041L13_CDS_2337.

Nitrogen metabolism
- H+ + H2CO3 <-> H2O + CO2 in the cytosol. Carbonic acid hydro-lyase (EC 4.2.1.1), encoded by AAA041L13_CDS_2920.

superpathway of histidine, purine, and pyrimidine biosynthesis
- S-Dihydroorotate + Ubiquinone-8 -> Orotate + Ubiquinol-8 in the cytosol. dihydoorotic acid dehydrogenase (quinone8) (EC 1.3.3.1, 1.3.5.2), encoded by AAA041L13_CDS_1890 and AAA041L13_CDS_1889.

Phenylalanine metabolism
- 2-Oxoglutarate + L-Phenylalanine <-> L-Glutamate + Phenylpyruvate in the cytosol. L-Phenylalanine:2-oxoglutarate aminotransferase (EC 2.6.1.1, 2.6.1.5, 2.6.1.57), encoded by AAA041L13_CDS_1550 and unknown gene.

Tryptophan metabolism
- H2O + 3-Hydroxy-L-kynurenine -> L-Alanine + H+ + 3-Hydroxyanthranilate in the cytosol. 3-Hydroxy-L-kynurenine hydrolase (EC 3.7.1.3), encoded by AAA041L13_CDS_2712.
- O2 + L-Tryptophan -> N-Formylkynurenine in the cytosol. L-tryptophan:oxygen 2,3-oxidoreductase (decyclizing) (EC 1.13.11.11, 1.13.11.52), encoded by AAA041L13_CDS_2711.

Carbon fixation pathways in prokaryotes
- Fumarate + FADH2 -> FAD + Succinate in the cytosol. Succinate:(acceptor) oxidoreductase (EC 1.3.99.1), encoded by AAA041L13_CDS_2336 and unknown gene and AAA041L13_CDS_2337.

(aminomethyl)phosphonate degradation
- H2O + PPi -> 2 Phosphate + 2 H+ in the cytosol. Pyrophosphate phosphohydrolase (EC 3.6.1.1), encoded by AAA041L13_CDS_1499.

D-Alanine metabolism
- ATP + 2 D-Alanine -> ADP + Phosphate + H+ + Ala-Ala in the cytosol. D-AlanineD-Alanine ligase (ADP-forming) (EC 6.3.2.4), encoded by AAA041L13_CDS_1736.